One subsystem of blankName (QuantitativeBiology/ai-hackathon-humangem), a genome-scale metabolic model of Homo sapiens: 59 reactions and 22 genes.

1. MAR07335, EC 2.4.99.6
   CMP-N-acetylneuraminate + l2fn2m2masn => CMP + H+ + keratan sulfate I biosynthesis, precursor 1  (Golgi apparatus)
   Genes: ST3GAL4 or ST3GAL3

2. MAR07336
   keratan sulfate I biosynthesis, precursor 1 + UDP-N-acetylglucosamine => H+ + keratan sulfate I biosynthesis, precursor 2 + UDP  (Golgi apparatus)
   Genes: B3GNT7 or B3GNT2 or B4GAT1 or QTGAL or B3GNT4 or B3GNT8 or B3GNT3

3. MAR07337
   keratan sulfate I biosynthesis, precursor 2 + UDP-galactose => H+ + keratan sulfate I biosynthesis, precursor 3 + UDP  (Golgi apparatus)
   Genes: B4GALT1 or B4GALT2 or B4GALT5 or B4GALT3

4. MAR07338
   keratan sulfate I biosynthesis, precursor 3 + UDP-N-acetylglucosamine => H+ + keratan sulfate I biosynthesis, precursor 4 + UDP  (Golgi apparatus)
   Genes: B3GNT7 or B3GNT2 or B4GAT1 or QTGAL or B3GNT4 or B3GNT8 or B3GNT3

5. MAR07339, EC 2.8.2.-
   keratan sulfate I biosynthesis, precursor 4 + PAPS => H+ + keratan sulfate I biosynthesis, precursor 5 + PAP  (Golgi apparatus)
   Genes: CHST5 or CHST4 or CHST2 or CHST6

6. MAR07340
   keratan sulfate I biosynthesis, precursor 5 + UDP-galactose => H+ + keratan sulfate I biosynthesis, precursor 6 + UDP  (Golgi apparatus)
   Genes: B4GALT1 or B4GALT2 or B4GALT5 or B4GALT3

7. MAR07341
   keratan sulfate I biosynthesis, precursor 6 + UDP-N-acetylglucosamine => H+ + keratan sulfate I biosynthesis, precursor 7 + UDP  (Golgi apparatus)
   Genes: B3GNT7 or B3GNT2 or B4GAT1 or QTGAL or B3GNT4 or B3GNT8 or B3GNT3

8. MAR07342, EC 2.8.2.-
   keratan sulfate I biosynthesis, precursor 7 + PAPS => H+ + keratan sulfate I biosynthesis, precursor 8 + PAP  (Golgi apparatus)
   Genes: CHST5 or CHST4 or CHST2 or CHST6

9. MAR07343
   keratan sulfate I biosynthesis, precursor 8 + UDP-galactose => H+ + keratan sulfate I biosynthesis, precursor 9 + UDP  (Golgi apparatus)
   Genes: B4GALT1 or B4GALT2 or B4GALT5 or B4GALT3

10. MAR07344
   keratan sulfate I biosynthesis, precursor 9 + UDP-N-acetylglucosamine => H+ + keratan sulfate I biosynthesis, precursor 10 + UDP  (Golgi apparatus)
   Genes: B3GNT7 or B3GNT2 or B4GAT1 or QTGAL or B3GNT4 or B3GNT8 or B3GNT3

11. MAR07345, EC 2.8.2.-
   keratan sulfate I biosynthesis, precursor 10 + PAPS => H+ + keratan sulfate I biosynthesis, precursor 11 + PAP  (Golgi apparatus)
   Genes: CHST5 or CHST4 or CHST2 or CHST6

12. MAR07346
   keratan sulfate I biosynthesis, precursor 11 + UDP-galactose => H+ + keratan sulfate I biosynthesis, precursor 12 + UDP  (Golgi apparatus)
   Genes: B4GALT1 or B4GALT2 or B4GALT5 or B4GALT3

13. MAR07347
   keratan sulfate I biosynthesis, precursor 12 + UDP-N-acetylglucosamine => H+ + keratan sulfate I biosynthesis, precursor 13 + UDP  (Golgi apparatus)
   Genes: B3GNT7 or B3GNT2 or B4GAT1 or QTGAL or B3GNT4 or B3GNT8 or B3GNT3

14. MAR07348, EC 2.8.2.-
   keratan sulfate I biosynthesis, precursor 13 + PAPS => H+ + keratan sulfate I biosynthesis, precursor 14 + PAP  (Golgi apparatus)
   Genes: CHST5 or CHST4 or CHST2 or CHST6

15. MAR07349
   keratan sulfate I biosynthesis, precursor 14 + UDP-galactose => H+ + keratan sulfate I biosynthesis, precursor 15 + UDP  (Golgi apparatus)
   Genes: B4GALT1 or B4GALT2 or B4GALT5 or B4GALT3

16. MAR07350
   keratan sulfate I biosynthesis, precursor 15 + UDP-N-acetylglucosamine => H+ + keratan sulfate I biosynthesis, precursor 16 + UDP  (Golgi apparatus)
   Genes: B3GNT7 or B3GNT2 or B4GAT1 or QTGAL or B3GNT4 or B3GNT8 or B3GNT3

17. MAR07351, EC 2.8.2.-
   keratan sulfate I biosynthesis, precursor 16 + PAPS => H+ + keratan sulfate I biosynthesis, precursor 17 + PAP  (Golgi apparatus)
   Genes: CHST5 or CHST4 or CHST2 or CHST6

18. MAR07352
   keratan sulfate I biosynthesis, precursor 17 + UDP-galactose => H+ + keratan sulfate I biosynthesis, precursor 18 + UDP  (Golgi apparatus)
   Genes: B4GALT1 or B4GALT2 or B4GALT5 or B4GALT3

19. MAR07353
   keratan sulfate I biosynthesis, precursor 18 + UDP-N-acetylglucosamine => H+ + keratan sulfate I biosynthesis, precursor 19 + UDP  (Golgi apparatus)
   Genes: B3GNT7 or B3GNT2 or B4GAT1 or QTGAL or B3GNT4 or B3GNT8 or B3GNT3

20. MAR07354, EC 2.8.2.-
   keratan sulfate I biosynthesis, precursor 19 + PAPS => H+ + keratan sulfate I biosynthesis, precursor 20 + PAP  (Golgi apparatus)
   Genes: CHST5 or CHST4 or CHST2 or CHST6

21. MAR07355
   keratan sulfate I biosynthesis, precursor 20 + UDP-galactose => H+ + keratan sulfate I biosynthesis, precursor 21 + UDP  (Golgi apparatus)
   Genes: B4GALT1 or B4GALT2 or B4GALT5 or B4GALT3

22. MAR07356
   keratan sulfate I biosynthesis, precursor 21 + UDP-N-acetylglucosamine => H+ + keratan sulfate I biosynthesis, precursor 22 + UDP  (Golgi apparatus)
   Genes: B3GNT7 or B3GNT2 or B4GAT1 or QTGAL or B3GNT4 or B3GNT8 or B3GNT3

23. MAR07357, EC 2.8.2.-
   keratan sulfate I biosynthesis, precursor 22 + PAPS => H+ + keratan sulfate I biosynthesis, precursor 23 + PAP  (Golgi apparatus)
   Genes: CHST5 or CHST4 or CHST2 or CHST6

24. MAR07358
   keratan sulfate I biosynthesis, precursor 23 + UDP-galactose => H+ + keratan sulfate I biosynthesis, precursor 24 + UDP  (Golgi apparatus)
   Genes: B4GALT1 or B4GALT2 or B4GALT5 or B4GALT3

25. MAR07359
   keratan sulfate I biosynthesis, precursor 24 + UDP-N-acetylglucosamine => H+ + keratan sulfate I biosynthesis, precursor 25 + UDP  (Golgi apparatus)
   Genes: B3GNT7 or B3GNT2 or B4GAT1 or QTGAL or B3GNT4 or B3GNT8 or B3GNT3

26. MAR07360, EC 2.8.2.-
   keratan sulfate I biosynthesis, precursor 25 + PAPS => H+ + keratan sulfate I biosynthesis, precursor 26 + PAP  (Golgi apparatus)
   Genes: CHST5 or CHST4 or CHST2 or CHST6

27. MAR07361
   keratan sulfate I biosynthesis, precursor 26 + UDP-galactose => H+ + keratan sulfate I biosynthesis, precursor 27 + UDP  (Golgi apparatus)
   Genes: B4GALT1 or B4GALT2 or B4GALT5 or B4GALT3

28. MAR07362
   keratan sulfate I biosynthesis, precursor 27 + UDP-N-acetylglucosamine => H+ + keratan sulfate I biosynthesis, precursor 28 + UDP  (Golgi apparatus)
   Genes: B3GNT7 or B3GNT2 or B4GAT1 or QTGAL or B3GNT4 or B3GNT8 or B3GNT3

29. MAR07363, EC 2.8.2.-
   keratan sulfate I biosynthesis, precursor 28 + PAPS => H+ + keratan sulfate I biosynthesis, precursor 29 + PAP  (Golgi apparatus)
   Genes: CHST5 or CHST4 or CHST2 or CHST6

30. MAR07364
   keratan sulfate I biosynthesis, precursor 29 + UDP-galactose => H+ + keratan sulfate I biosynthesis, precursor 30 + UDP  (Golgi apparatus)
   Genes: B4GALT1 or B4GALT2 or B4GALT5 or B4GALT3

31. MAR07365
   keratan sulfate I biosynthesis, precursor 30 + UDP-N-acetylglucosamine => H+ + keratan sulfate I biosynthesis, precursor 31 + UDP  (Golgi apparatus)
   Genes: B3GNT7 or B3GNT2 or B4GAT1 or QTGAL or B3GNT4 or B3GNT8 or B3GNT3

32. MAR07366, EC 2.8.2.-
   keratan sulfate I biosynthesis, precursor 31 + PAPS => H+ + keratan sulfate I biosynthesis, precursor 32 + PAP  (Golgi apparatus)
   Genes: CHST5 or CHST4 or CHST2 or CHST6

33. MAR07367
   keratan sulfate I biosynthesis, precursor 32 + UDP-galactose => H+ + keratan sulfate I biosynthesis, precursor 33 + UDP  (Golgi apparatus)
   Genes: B4GALT1 or B4GALT2 or B4GALT5 or B4GALT3

34. MAR07368
   keratan sulfate I biosynthesis, precursor 33 + UDP-N-acetylglucosamine => H+ + keratan sulfate I biosynthesis, precursor 34 + UDP  (Golgi apparatus)
   Genes: B3GNT7 or B3GNT2 or B4GAT1 or QTGAL or B3GNT4 or B3GNT8 or B3GNT3

35. MAR07369, EC 2.8.2.-
   keratan sulfate I biosynthesis, precursor 34 + PAPS => H+ + keratan sulfate I biosynthesis, precursor 35 + PAP  (Golgi apparatus)
   Genes: CHST5 or CHST4 or CHST2 or CHST6

36. MAR07370
   keratan sulfate I biosynthesis, precursor 35 + UDP-galactose => H+ + keratan sulfate I biosynthesis, precursor 36 + UDP  (Golgi apparatus)
   Genes: B4GALT1 or B4GALT2 or B4GALT5 or B4GALT3

37. MAR07371, EC 2.8.2.17, 2.8.2.21
   keratan sulfate I biosynthesis, precursor 36 + PAPS => H+ + keratan sulfate I + PAP  (Golgi apparatus)
   Genes: CHST3 or CHST7 or CHST1

38. MAR07442, EC 2.4.99.4
   CMP-N-acetylneuraminate + core 2 => CMP + H+ + keratan sulfate II biosynthesis, precursor 1  (Golgi apparatus)
   Genes: ST3GAL1 or ST3GAL4 or ST3GAL2

39. MAR07443
   keratan sulfate II biosynthesis, precursor 1 + UDP-galactose => H+ + keratan sulfate II biosynthesis, precursor 2 + UDP  (Golgi apparatus)
   Genes: B4GALT1 or B4GALT2 or B4GALT5 or B4GALT3

40. MAR07444
   keratan sulfate II biosynthesis, precursor 2 + UDP-N-acetylglucosamine => H+ + keratan sulfate II biosynthesis, precursor 3 + UDP  (Golgi apparatus)
   Genes: B3GNT7 or B3GNT2 or B4GAT1 or QTGAL or B3GNT4 or B3GNT8 or B3GNT3

41. MAR07445
   keratan sulfate II biosynthesis, precursor 3 + UDP-galactose => H+ + keratan sulfate II biosynthesis, precursor 4 + UDP  (Golgi apparatus)
   Genes: B4GALT1 or B4GALT2 or B4GALT5 or B4GALT3

42. MAR07446
   keratan sulfate II biosynthesis, precursor 4 + UDP-N-acetylglucosamine => H+ + keratan sulfate II biosynthesis, precursor 5 + UDP  (Golgi apparatus)
   Genes: B3GNT7 or B3GNT2 or B4GAT1 or QTGAL or B3GNT4 or B3GNT8 or B3GNT3

43. MAR07447, EC 2.8.2.-
   keratan sulfate II biosynthesis, precursor 5 + PAPS => H+ + keratan sulfate II biosynthesis, precursor 6 + PAP  (Golgi apparatus)
   Genes: CHST5 or CHST4 or CHST2 or CHST6

44. MAR07448
   keratan sulfate II biosynthesis, precursor 6 + UDP-galactose => H+ + keratan sulfate II biosynthesis, precursor 7 + UDP  (Golgi apparatus)
   Genes: B4GALT1 or B4GALT2 or B4GALT5 or B4GALT3

45. MAR07449
   keratan sulfate II biosynthesis, precursor 7 + UDP-N-acetylglucosamine => H+ + keratan sulfate II biosynthesis, precursor 8 + UDP  (Golgi apparatus)
   Genes: B3GNT7 or B3GNT2 or B4GAT1 or QTGAL or B3GNT4 or B3GNT8 or B3GNT3

46. MAR07450, EC 2.8.2.-
   keratan sulfate II biosynthesis, precursor 8 + PAPS => H+ + keratan sulfate II biosynthesis, precursor 9 + PAP  (Golgi apparatus)
   Genes: CHST5 or CHST4 or CHST2 or CHST6

47. MAR07451
   keratan sulfate II biosynthesis, precursor 9 + UDP-galactose => H+ + keratan sulfate II biosynthesis, precursor 10 + UDP  (Golgi apparatus)
   Genes: B4GALT1 or B4GALT2 or B4GALT5 or B4GALT3

48. MAR07452, EC 2.8.2.17, 2.8.2.21
   keratan sulfate II biosynthesis, precursor 10 + PAPS => H+ + keratan sulfate II (core 2-linked) + PAP  (Golgi apparatus)
   Genes: CHST3 or CHST7 or CHST1

49. MAR07471
   core 4 + 2 UDP-galactose => 2 H+ + keratan sulfate II (core 4-linked), biosynthesis, precursor 1 + 2 UDP  (Golgi apparatus)
   Genes: B4GALT1 or B4GALT2 or B4GALT5 or B4GALT3

50. MAR07472, EC 2.4.99.4
   CMP-N-acetylneuraminate + keratan sulfate II (core 4-linked), biosynthesis, precursor 1 => CMP + H+ + keratan sulfate II (core 4-linked), biosynthesis, precursor 2  (Golgi apparatus)
   Genes: ST3GAL1 or ST3GAL4 or ST3GAL2

51. MAR07473
   keratan sulfate II (core 4-linked), biosynthesis, precursor 2 + UDP-N-acetylglucosamine => H+ + keratan sulfate II (core 4-linked), biosynthesis, precursor 3 + UDP  (Golgi apparatus)
   Genes: B3GNT7 or B3GNT2 or B4GAT1 or QTGAL or B3GNT4 or B3GNT8 or B3GNT3

52. MAR07474
   keratan sulfate II (core 4-linked), biosynthesis, precursor 3 + UDP-galactose => H+ + keratan sulfate II (core 4-linked), biosynthesis, precursor 4 + UDP  (Golgi apparatus)
   Genes: B4GALT1 or B4GALT2 or B4GALT5 or B4GALT3

53. MAR07475
   keratan sulfate II (core 4-linked), biosynthesis, precursor 4 + UDP-N-acetylglucosamine => H+ + keratan sulfate II (core 4-linked), biosynthesis, precursor 5 + UDP  (Golgi apparatus)
   Genes: B3GNT7 or B3GNT2 or B4GAT1 or QTGAL or B3GNT4 or B3GNT8 or B3GNT3

54. MAR07476, EC 2.8.2.-
   keratan sulfate II (core 4-linked), biosynthesis, precursor 5 + PAPS => H+ + keratan sulfate II (core 4-linked), biosynthesis, precursor 6 + PAP  (Golgi apparatus)
   Genes: CHST5 or CHST4 or CHST2 or CHST6

55. MAR07477
   keratan sulfate II (core 4-linked), biosynthesis, precursor 6 + UDP-galactose => H+ + keratan sulfate II (core 4-linked), biosynthesis, precursor 7 + UDP  (Golgi apparatus)
   Genes: B4GALT1 or B4GALT2 or B4GALT5 or B4GALT3

56. MAR07478
   keratan sulfate II (core 4-linked), biosynthesis, precursor 7 + UDP-N-acetylglucosamine => H+ + keratan sulfate II (core 4-linked), biosynthesis, precursor 8 + UDP  (Golgi apparatus)
   Genes: B3GNT7 or B3GNT2 or B4GAT1 or QTGAL or B3GNT4 or B3GNT8 or B3GNT3

57. MAR07479, EC 2.8.2.-
   keratan sulfate II (core 4-linked), biosynthesis, precursor 8 + PAPS => H+ + keratan sulfate II (core 4-linked), biosynthesis, precursor 9 + PAP  (Golgi apparatus)
   Genes: CHST5 or CHST4 or CHST2 or CHST6

58. MAR07480
   keratan sulfate II (core 4-linked), biosynthesis, precursor 9 + UDP-galactose => H+ + keratan sulfate II (core 4-linked), biosynthesis, precursor 10 + UDP  (Golgi apparatus)
   Genes: B4GALT1 or B4GALT2 or B4GALT5 or B4GALT3

59. MAR07481, EC 2.8.2.17, 2.8.2.21
   keratan sulfate II (core 4-linked), biosynthesis, precursor 10 + PAPS => H+ + keratan sulfate II (core 4-linked) + PAP  (Golgi apparatus)
   Genes: CHST3 or CHST7 or CHST1

Subsystem: Keratan sulfate biosynthesis